Result_H_sapiens_RECON1 (ankueken/SCC): Triacylglycerol Synthesis
Organism: Homo sapiens
10 reactions and 23 genes.

- Rtotalcoa c + Glycerol 3-phosphate -> CoA + Alpa hs c in the cytosol. GPAM hs, encoded by GPAM.
- Alpa hs c + Rtotal2coa c -> CoA + Pa hs c in the cytosol. 1-acylglycerol-3-phosphate O-acyltransferase 1, encoded by AGPAT2 or GPAT4 or AGPAT4 or AGPAT3 or AGPAT3 or AGPAT5 or AGPAT1.
- H2O + Pa hs c -> Phosphate + Dag hs c in the cytosol. Phosphatidic acid phosphatase, encoded by PLPP2 or PLPP1 or PLPP3 or PLPP1.
- Rtotal3coa c + Dag hs c -> CoA + Tag hs c in the cytosol. Diacylglycerol acyltransferase, encoded by DGAT1 or DGAT2.
- H2O + Tag hs c -> H+ + Rtotal3 c + Dag hs c in the cytosol. Lipase, encoded by LPL.
- H2O + Dag hs c -> H+ + Rtotal c + Mag hs c in the cytosol. Lipase, encoded by LPL.
- H2O + Mag hs c -> H+ + Rtotal2 c + Glycerol in the cytosol. Lipase, encoded by MGLL or MGLL.
- Rtotalcoa c + Mag hs c -> CoA + Dag hs c in the cytosol. Monoacylglycerol acyltransferase, encoded by MOGAT1 or MOGAT2.
- H2O + Pglyc hs c -> H+ + 1glyc hs e + Rtotal2 c in the extracellular space. Phospholipase, encoded by PLA2G3.
- H2O + Tag hs c -> H+ + Rtotal3 c + Dag hs c in the extracellular space. LPSe, encoded by LIPC or LIPG or PNLIPRP1 or LIPF or PNLIPRP2 or PNLIP.